blankName (saracardoso/Metabolic_Models): Phosphatidylinositol phosphate metabolism
Organism: Homo sapiens
8 reactions and 9 genes.

1. Phosphatidylinositol-3,4-Bisphosphate 4-Phosphatase (MAR02782), EC 3.1.3.66
   H2O + phosphatidylinositol-4,5-bisphosphate ⇌ 1-phosphatidyl-1D-myo-inositol-5-phosphate + Pi  (nucleus)
   Evidence: PMID 11756679, 7556092, 7567999, 9295334, 9356448

2. Phosphatidylinositol-3,4,5-Trisphosphate 3-Phosphatase (MAR02784), EC 3.1.3.67
   1-phosphatidyl-1D-myo-inositol-5-phosphate + H2O → PI pool + Pi  (nucleus)
   Evidence: PMID 7556092, 9367831 Closed in the default model.

3. Phospholipase D (MAR03779), EC 3.1.4.4
   H2O + PI pool → H+ + inositol + phosphatidate-LD-PI pool  (cytosol)
   Genes: PLD2
   Evidence: PMID 3135804 Closed in the default model.

4. Phospholipase D (MAR03786), EC 3.1.4.4
   H2O + PI pool → H+ + inositol + phosphatidate-LD-PI pool  (endoplasmic reticulum)
   Genes: PLD1
   Evidence: PMID 3135804

5. Phosphatidylinositol-3,4-Bisphosphate 4-Phosphatase (MAR02781), EC 3.1.3.66
   H2O + phosphatidylinositol-4,5-bisphosphate → Pi + 1-phosphatidyl-1D-myo-inositol-5-phosphate  (mitochondria)
   Genes: OXSM
   Evidence: PMID 11756679, 7556092, 7567999, 9295334, 9356448 Closed in the default model.

6. 1-Phosphatidylinositol 4-Kinase (MAR03303), EC 2.7.1.67
   ATP + 1-phosphatidyl-1D-myo-inositol-5-phosphate → ADP + H+ + phosphatidylinositol-4,5-bisphosphate  (mitochondria)
   Genes: PI4KB or PI4KA
   Evidence: PMID 10358929, 11493657, 7961848, 9211928 Closed in the default model.

7. 1-Phosphatidylinositol-4-Phosphate 5-Kinase (MAR03004), EC 2.7.1.68
   ATP + phosphatidylinositol-3,5-bisphosphate → ADP + H+ + phosphatidylinositol-3,4,5-trisphosphate  (endoplasmic reticulum)
   Genes: PIP4K2A or PIP4K2C or PIP4K2B
   Evidence: PMID 10231032, 10358929, 11493657, 9211928

8. Phosphatidylinositol-3,4,5-Trisphosphate 3-Phosphatase (MAR03776), EC 3.1.3.67
   H2O + phosphatidylinositol-3,4,5-trisphosphate ⇌ phosphatidylinositol-3,5-bisphosphate + Pi  (endoplasmic reticulum)
   Genes: TPTE2
   Evidence: PMID 7556092